Beta oxidation of di-unsaturated fatty acids (n-6) (mitochondrial) in Homo sapiens
Subsystem of blankName (QuantitativeBiology/ai-hackathon-humangem), a genome-scale metabolic model of Homo sapiens. It holds 18 reactions and 13 genes.

- FAD + linoleoyl-CoA -> FADH2 + trans,cis,cis-2,9,12-octadecatrienoyl-CoA in the mitochondria. MAR03275 (EC 1.3.8.7, 1.3.8.8, 1.3.8.9, 1.3.99.-), encoded by ACADVL or ACADL or ACADM or ACAD9. PMID 8973539, 10407780, 11356167. MetaNetX MNXR125224. Harpers illustrated Biochemistry (2009) 28th edition page 242, ISBN:9781282335806
- H2O + trans,cis,cis-2,9,12-octadecatrienoyl-CoA -> (3S)-3-hydroxylinoleoyl-CoA in the mitochondria. MAR03277 (EC 4.2.1.17), encoded by HADHA. PMID 9920399, 10407780, 7923814, 9568246. Harpers illustrated Biochemistry (2009) 28th edition page 242, ISBN:9781282335806
- (3S)-3-hydroxylinoleoyl-CoA + NAD+ -> 3-oxolinoleoyl-CoA + H+ + NADH in the mitochondria. MAR03278 (EC 1.1.1.35, 1.1.1.211), encoded by HSD17B10 and HADHA and HADH. PMID 7846063. Harpers illustrated Biochemistry (2009) 28th edition page 242, ISBN:9781282335806
- 3-oxolinoleoyl-CoA + CoA -> acetyl-CoA + cis,cis-palmito-7,10-dienoyl-CoA in the mitochondria. MAR03279 (EC 2.3.1.16, 1.1.1.211), encoded by HADHA and HADHB and ACAA2. PMID 10407780, 9920399, 7923814, 9568246. Harpers illustrated Biochemistry (2009) 28th edition page 242, ISBN:9781282335806
- cis,cis-palmito-7,10-dienoyl-CoA + FAD -> FADH2 + trans,cis,cis-2,7,10-hexadecatrienoyl-CoA in the mitochondria. MAR03280 (EC 1.3.8.7, 1.3.8.8, 1.3.8.9, 1.3.99.-), encoded by ACADVL or ACADL or ACADM or ACAD9. PMID 8973539, 10407780, 11356167.
- H2O + trans,cis,cis-2,7,10-hexadecatrienoyl-CoA -> (3S)-3-hydroxy-cis,cis-palmito-7,10-dienoyl-CoA in the mitochondria. MAR03281 (EC 4.2.1.17), encoded by HADHA. PMID 9920399, 9568246, 7923814, 10407780, 7775433, 10407780.
- (3S)-3-hydroxy-cis,cis-palmito-7,10-dienoyl-CoA + NAD+ -> 3-oxo-cis,cis-7,10-hexadecadienoyl-CoA + H+ + NADH in the mitochondria. MAR03282 (EC 1.1.1.35, 1.1.1.211), encoded by HSD17B10 and HADHA and HADH. PMID 10407780, 7775433.
- 3-oxo-cis,cis-7,10-hexadecadienoyl-CoA + CoA -> acetyl-CoA + cis,cis-myristo-5,8-dienoyl-CoA in the mitochondria. MAR03283 (EC 2.3.1.16, 1.1.1.211), encoded by HADHA and HADHB and ACAA2. PMID 10407780, 9568246, 7923814, 9920399, 7775433, 10407780.
- cis,cis-myristo-5,8-dienoyl-CoA + FAD -> FADH2 + trans-2-cis,cis-5,8-tetradecatrienoyl-CoA in the mitochondria. MAR03284 (EC 1.3.8.7, 1.3.8.8, 1.3.8.9, 1.3.99.-), encoded by ACADVL or ACADL or ACADM or ACAD9. PMID 8973539, 10407780, 11356167.
- H2O + trans-2-cis,cis-5,8-tetradecatrienoyl-CoA -> 3(S)-hydroxy-(5Z,8Z)-tetradecadienoyl-CoA in the mitochondria. MAR03285 (EC 4.2.1.17), encoded by HADHA.
- 3(S)-hydroxy-(5Z,8Z)-tetradecadienoyl-CoA + NAD+ -> 3-oxo-cis,cis-5,8-tetradecadienoyl-CoA + H+ + NADH in the mitochondria. MAR03286 (EC 1.1.1.35, 1.1.1.211), encoded by HSD17B10 and HADHA and HADH.
- 3-oxo-cis,cis-5,8-tetradecadienoyl-CoA + CoA -> acetyl-CoA + cis,cis-3,6-dodecadienoyl-CoA in the mitochondria. MAR03287 (EC 2.3.1.16, 1.1.1.211), encoded by HADHA and HADHB and ACAA2.
- cis,cis-3,6-dodecadienoyl-CoA -> trans,cis-lauro-2,6-dienoyl-CoA in the mitochondria. cis,cis-3,6-Dodecadienoyl-CoA delta3-cis-delta2-trans-isomerase (EC 5.3.3.8, 5.3.3.-), encoded by ECH1 or ECI1 or ECI2. PMID 10407780. KEGG R04756; MetaNetX MNXR109096.
- H2O + trans,cis-lauro-2,6-dienoyl-CoA -> (3S)-3-hydroxydodec-cis-6-enoyl-CoA in the mitochondria. MAR03290 (EC 4.2.1.17), encoded by HADHA or ECHS1. PMID 9920399, 10407780, 7923814, 9568246. MetaNetX MNXR125225.
- (3S)-3-hydroxydodec-cis-6-enoyl-CoA + NAD+ -> 3-oxolaur-6-cis-enoyl-CoA + H+ + NADH in the mitochondria. MAR03292 (EC 1.1.1.35, 1.1.1.211), encoded by HSD17B10 and HADHA and HADH.
- 3-oxolaur-6-cis-enoyl-CoA + CoA -> 4-cis-decenoyl-CoA + acetyl-CoA in the mitochondria. MAR03293 (EC 2.3.1.16, 1.1.1.211), encoded by HADHA and HADHB and ACAA2. PMID 7923814, 9920399, 10407780, 9568246.
- 4-cis-decenoyl-CoA + FAD -> 2-trans-4-cis-decadienoyl-CoA + FADH2 in the mitochondria. MAR03294 (EC 1.3.8.7, 1.3.8.8, 1.3.8.9, 1.3.99.-), encoded by ACADVL or ACADL or ACADM or ACAD9. PMID 8973539, 10407780, 11356167.
- (2E)-decenoyl-CoA <-> trans-3-decenoyl-CoA in the mitochondria. MAR03298 (EC 5.3.3.8), encoded by ECI1 or ECI2. PMID 11356164, 7775433. Rhea 45753, 45752; MetaNetX MNXR118942.